One subsystem of Oscillatoria-nigro-viridis (paromita98/RECONSTRUCTION-OF-GENOME-SCALE-METABOLIC-MODEL), a genome-scale metabolic model of an organism or community that the file does not name: 18 reactions and 1 gene.

reaction | equation | compartment | EC | gene rule | PMID
Adenosine:phosphate alpha-D-ribosyltransferase | Phosphate + Adenosine <=> Adenine + Ribose 1-phosphate | cytosol | 2.4.2.1 | NC_019729_1_3518995_3519777 | -
AMP:diphosphate phospho-D-ribosyltransferase | PRPP + Adenine => PPi + H+ + AMP | cytosol | 2.4.2.7 | - | -
Deoxyadenosine:orthophosphate ribosyltransferase | Phosphate + Deoxyadenosine <=> Adenine + deoxyribose-1-phosphate | cytosol | 2.4.2.1 | NC_019729_1_3518995_3519777 | -
Deoxyguanosine:orthophosphate ribosyltransferase | Phosphate + Deoxyguanosine <=> Guanine + deoxyribose-1-phosphate | cytosol | 2.4.2.1 | NC_019729_1_3518995_3519777 | -
GMP:diphosphate 5-phospho-alpha-D-ribosyltransferase | PRPP + Guanine => PPi + H+ + GMP | cytosol | 2.4.2.7 | - | -
guanosine:phosphate alpha-D-ribosyltransferase | Phosphate + Guanosine <=> Ribose 1-phosphate + Guanine | cytosol | 2.4.2.1 | NC_019729_1_3518995_3519777 | -
inosine:phosphate alpha-D-ribosyltransferase | Phosphate + Inosine <=> Ribose 1-phosphate + HYXN | cytosol | 2.4.2.1 | NC_019729_1_3518995_3519777 | -
IMP:diphosphate phospho-D-ribosyltransferase | PRPP + HYXN => PPi + H+ + IMP | cytosol | 2.4.2.8 | - | -
Deoxyinosine:orthophosphate ribosyltransferase | Phosphate + Deoxyinosine <=> HYXN + deoxyribose-1-phosphate | cytosol | 2.4.2.1 | NC_019729_1_3518995_3519777 | -
deoxyuridine:orthophosphate 2-deoxy-D-ribosyltransferase | Phosphate + Deoxyuridine <=> Uracil + deoxyribose-1-phosphate | cytosol | 2.4.2.1 | NC_019729_1_3518995_3519777 | -
purine-nucleoside:phosphate ribosyltransferase | Phosphate + Nebularine <=> Ribose 1-phosphate + Purine | cytosol | 2.4.2.1 | NC_019729_1_3518995_3519777 | -
N-Ribosylnicotinamide:orthophosphate ribosyltransferase | Phosphate + N-Ribosylnicotinamide => H+ + Ribose 1-phosphate + Nicotinamide | cytosol | 2.4.2.1 | NC_019729_1_3518995_3519777 | -
Nicotinate D-ribonucleoside:orthophosphate ribosyltransferase | Phosphate + Nicotinate D-ribonucleoside => H+ + Ribose 1-phosphate + Niacin | cytosol | 2.4.2.1 | NC_019729_1_3518995_3519777 | -
Xanthosine:orthophosphate ribosyltransferase | Phosphate + Xanthosine => Ribose 1-phosphate + XAN | cytosol | 2.4.2.1 | NC_019729_1_3518995_3519777 | -
XMP:pyrophosphate phosphoribosyltransferase | PRPP + XAN => PPi + H+ + XMP | cytosol | 2.4.2.8 | - | -
6-thioinosine 5'-monophosphate:diphosphate phospho-D-ribosyltransferase | PRPP + Mercaptopurine <=> PPi + 6-Thioinosine 5'-monophosphate | cytosol | 2.4.2.8 | - | -
6-methylthiopurine 5'-monophosphate ribonucleotide:diphosphate phospho-D-ribosyltransferase | PRPP + 6-Methylmercaptopurine => PPi + 6-Methylthioinosine-5'-monophosphate | cytosol | 2.4.2.8 | - | -
6-thioguanosine monophosphate:diphosphate phospho-D-ribosyltransferase | PRPP + Thioguanine <=> PPi + 6-Thioguanosine monophosphate | cytosol | 2.4.2.8 | - | -

Subsystem: guanine and guanosine salvage